P3_A8 (Mvgnu/glyclact): Threonine and Lysine Metabolism
Organism: an organism or community that the file does not name
17 reactions and 21 genes.
The model file names no subsystems; reactions are grouped by the subsystem or pathway that their identifiers have in BiGG, VMH, KEGG or MetaCyc, so a group may be only a fragment of its pathway.

reaction | equation | compartment | EC | gene rule | PMID
APPLDHr: Aminopropanol dehydrogenase reversible | Aminoacetone + H+ + Nicotinamide adenine dinucleotide - reduced <-> 1-Aminopropan-2-ol + Nicotinamide adenine dinucleotide | cytosol | 1.1.1.75, 2.3.1.37 | - | -
ASPK: Aspartate kinase | L-Aspartate + ATP <-> 4-Phospho-L-aspartate + ADP | cytosol | 2.7.2.4 | LAMEPOGC_03349 or LAMEPOGC_04483 | -
ASAD: Aspartate-semialdehyde dehydrogenase | L-Aspartate 4-semialdehyde + Nicotinamide adenine dinucleotide phosphate + Phosphate <-> 4-Phospho-L-aspartate + H+ + Nicotinamide adenine dinucleotide phosphate - reduced | cytosol | 1.2.1.11 | LAMEPOGC_04309 | -
ATHRDHr: L-allo-threonine dehydrogenase | L-Allo-threonine + Nicotinamide adenine dinucleotide phosphate <-> L-2-Amino-3-oxobutanoate + H+ + Nicotinamide adenine dinucleotide phosphate - reduced | cytosol | 1.1.1.381 | LAMEPOGC_00477 or LAMEPOGC_02663 or LAMEPOGC_04092 | -
HSDy: Homoserine dehydrogenase (NADPH) | L-Homoserine + Nicotinamide adenine dinucleotide phosphate <-> L-Aspartate 4-semialdehyde + H+ + Nicotinamide adenine dinucleotide phosphate - reduced | cytosol | 1.1.1.3 | LAMEPOGC_02951 | -
DHDPS: Dihydrodipicolinate synthase | L-Aspartate 4-semialdehyde + Pyruvate -> 2,3-Dihydrodipicolinate + 2 H2O + H+ | cytosol | - | LAMEPOGC_03350 | -
DHDPRy: Dihydrodipicolinate reductase (NADPH) | 2,3-Dihydrodipicolinate + H+ + Nicotinamide adenine dinucleotide phosphate - reduced -> Nicotinamide adenine dinucleotide phosphate + 2,3,4,5-Tetrahydrodipicolinate | cytosol | 1.3.1.26 | LAMEPOGC_00768 | -
THDPS: Tetrahydrodipicolinate succinylase | H2O + Succinyl-CoA + 2,3,4,5-Tetrahydrodipicolinate -> Coenzyme A + N-Succinyl-2-L-amino-6-oxoheptanedioate | cytosol | 2.3.1.117 | LAMEPOGC_05455 | -
SDPTA: Succinyldiaminopimelate transaminase | 2-Oxoglutarate + N-Succinyl-LL-2,6-diaminoheptanedioate <-> L-Glutamate + N-Succinyl-2-L-amino-6-oxoheptanedioate | cytosol | 2.6.1.17 | LAMEPOGC_04089 or LAMEPOGC_06060 | -
HSK: Homoserine kinase | ATP + L-Homoserine -> ADP + H+ + O-Phospho-L-homoserine | cytosol | 2.7.1.39 | LAMEPOGC_02953 | -
THRS: Threonine synthase | H2O + O-Phospho-L-homoserine -> Phosphate + L-Threonine | cytosol | 4.2.3.1 | LAMEPOGC_02952 | -
THRA: Threonine aldolase | L-Threonine -> Acetaldehyde + Glycine | cytosol | 4.1.2.48, 4.1.2.5 | LAMEPOGC_01353 or LAMEPOGC_01903 | -
SDPDS: Succinyl-diaminopimelate desuccinylase | H2O + N-Succinyl-LL-2,6-diaminoheptanedioate -> LL-2,6-Diaminoheptanedioate + Succinate | cytosol | 3.5.1.18 | - | -
DAPE: Diaminopimelate epimerase | LL-2,6-Diaminoheptanedioate <-> Meso-2,6-Diaminoheptanedioate | cytosol | 5.1.1.7 | LAMEPOGC_02567 or LAMEPOGC_04016 | -
DAPDC: Diaminopimelate decarboxylase | Meso-2,6-Diaminoheptanedioate + H+ -> CO2 + L-Lysine | cytosol | 4.1.1.20 | LAMEPOGC_01409 or LAMEPOGC_04544 | -
LYSDC: Lysine decarboxylase | H+ + L-Lysine -> 1,5-Diaminopentane + CO2 | cytosol | 4.1.1.18 | LAMEPOGC_05714 | -
THRA2: L-allo-Threonine Aldolase | L-Allo-threonine -> Acetaldehyde + Glycine | cytosol | - | - | -

Genes: LAMEPOGC_04309, LAMEPOGC_03349, LAMEPOGC_04483, LAMEPOGC_00477, LAMEPOGC_02663, LAMEPOGC_04092, LAMEPOGC_01409, LAMEPOGC_04544, LAMEPOGC_02567, LAMEPOGC_04016, LAMEPOGC_00768, LAMEPOGC_03350, LAMEPOGC_02951, LAMEPOGC_02953, LAMEPOGC_05714, LAMEPOGC_04089, LAMEPOGC_06060, LAMEPOGC_05455, LAMEPOGC_01353, LAMEPOGC_01903, LAMEPOGC_02952